A KEGG organism pathway
Organism: Streptococcus suis GZ1 (serotype 2) (Prokaryotes > Bacteria > Bacilli > Streptococcus)
Projected from a reference pathway through KEGG orthologs, so not all of it need apply to this organism.

Reaction sequence 1
1. Pantothenate => D-4'-Phosphopantothenate. ATP + Pantothenate <=> ADP + D-4'-Phosphopantothenate (R03018, EC 2.7.1.33). Catalysed by type I pantothenate kinase: SSGZ1_0959.
2. D-4'-Phosphopantothenate => (R)-4'-Phosphopantothenoyl-L-cysteine. CTP + D-4'-Phosphopantothenate + L-Cysteine <=> CMP + Diphosphate + (R)-4'-Phosphopantothenoyl-L-cysteine (R04231, EC 6.3.2.5). Catalysed by phosphopantothenate---cysteine ligase (CTP): SSGZ1_0678.
3. (R)-4'-Phosphopantothenoyl-L-cysteine => Pantetheine 4'-phosphate. (R)-4'-Phosphopantothenoyl-L-cysteine <=> Pantetheine 4'-phosphate + CO2 (R03269, EC 4.1.1.36). Catalysed by phosphopantothenoylcysteine decarboxylase: SSGZ1_0677.
4. Pantetheine 4'-phosphate <=> Dephospho-CoA. ATP + Pantetheine 4'-phosphate <=> Diphosphate + Dephospho-CoA (R03035, EC 2.7.7.3). Catalysed by pantetheine-phosphate adenylyltransferase: SSGZ1_1510.
5. Dephospho-CoA => CoA. ATP + Dephospho-CoA <=> ADP + CoA (R00130, EC 2.7.1.24). Catalysed by dephospho-CoA kinase: SSGZ1_1238.

Further reactions
  2-Dehydropantoate <=> (R)-Pantoate. (R)-Pantoate + NADP+ <=> 2-Dehydropantoate + NADPH + H+ (R02472, EC 1.1.1.169). Catalysed by 2-dehydropantoate 2-reductase: SSGZ1_1174.
  L-Valine <=> 3-Methyl-2-oxobutanoic acid. L-Valine + 2-Oxoglutarate <=> 3-Methyl-2-oxobutanoic acid + L-Glutamate (R01214, EC 2.6.1.42). Catalysed by branched-chain amino acid aminotransferase: SSGZ1_0756.
  CoA + Apo-[acyl-carrier protein] => Acyl-carrier protein + Adenosine 3',5'-bisphosphate. CoA + Apo-[acyl-carrier protein] <=> Adenosine 3',5'-bisphosphate + Acyl-carrier protein (R01625, EC 2.7.8.7). Catalysed by holo-[acyl-carrier protein] synthase: SSGZ1_1634.
  Pyruvate => (S)-2-Acetolactate. (S)-2-Acetolactate + CO2 <=> 2 Pyruvate (R00226, EC 2.2.1.6). Catalysed by acetolactate synthase I/II/III large subunit: SSGZ1_1702; acetolactate synthase I/III small subunit: SSGZ1_1701.
  (S)-2-Acetolactate => (R)-2,3-Dihydroxy-3-methylbutanoate. (R)-2,3-Dihydroxy-3-methylbutanoate + NADP+ <=> (S)-2-Acetolactate + NADPH + H+ (R04439, EC 1.1.1.86). Catalysed by ketol-acid reductoisomerase: SSGZ1_1700.
  (R)-2,3-Dihydroxy-3-methylbutanoate => 3-Methyl-2-oxobutanoic acid. (R)-2,3-Dihydroxy-3-methylbutanoate <=> 3-Methyl-2-oxobutanoic acid + H2O (R04441, EC 4.2.1.9). Catalysed by dihydroxy-acid dehydratase: SSGZ1_1707.
  Pantetheine => Pantetheine 4'-phosphate. ATP + Pantetheine <=> ADP + Pantetheine 4'-phosphate (R02971, EC 2.7.1.33). Catalysed by type I pantothenate kinase: SSGZ1_0959.
  N-((R)-Pantothenoyl)-L-cysteine => (R)-4'-Phosphopantothenoyl-L-cysteine. ATP + N-((R)-Pantothenoyl)-L-cysteine <=> ADP + (R)-4'-Phosphopantothenoyl-L-cysteine (R04391, EC 2.7.1.33). Catalysed by type I pantothenate kinase: SSGZ1_0959.

Name of this pathway: Pantothenate and CoA biosynthesis - Streptococcus suis GZ1 (serotype 2)
KEGG pathway ssw00770
Class: Metabolism > Metabolism of cofactors and vitamins

Modules complete in this genome
  Valine/isoleucine biosynthesis, pyruvate => valine / 2-oxobutanoate => isoleucine (M00019)
  Coenzyme A biosynthesis, pantothenate => CoA (M00120)
